Lactobacillus plantarum strain RI-509 (Tjmoutinho/Lactobacillus): Thiamine metabolism
Organism: Lactiplantibacillus plantarum
8 reactions and 7 genes.
The model file names no subsystems; reactions are grouped by the subsystem or pathway that their identifiers have in BiGG, VMH, KEGG or MetaCyc, so a group may be only a fragment of its pathway.

1. ATP:thiamine diphosphotransferase (rxn00440_c), EC 2.7.6.2
   ATP + Thiamin <=> AMP + TPP + H+  (cytosol)
   Genes: 1590_._380_._peg_._1593

2. ATP:thiamin-phosphate phosphotransferase (rxn00438_c), EC 2.7.4.16
   ATP + H+ + Thiamine phosphate <=> ADP + TPP  (cytosol)
   Genes: 1590_._380_._peg_._442

3. Thiamin hydrolase (rxn01537_c), EC 3.5.99.2
   H2O + Thiamin => H+ + Toxopyrimidine + 4-Methyl-5--2-hydroxyethyl-thiazole  (cytosol)
   Genes: 1590_._380_._peg_._1675

4. ATP:4-amino-5-hydroxymethyl-2-methylpyrimidine 5-phosphotransferase (rxn02484_c), EC 2.7.1.49
   ATP + Toxopyrimidine <=> ADP + H+ + 4-Amino-5-phosphomethyl-2-methylpyrimidine  (cytosol)
   Genes: 1590_._380_._peg_._825

5. ATP:4-amino-2-methyl-5-phosphomethylpyrimidine phosphotransferase (rxn03108_c), EC 2.7.4.7
   ATP + H+ + 4-Amino-5-phosphomethyl-2-methylpyrimidine <=> ADP + 4-Amino-2-methyl-5-diphosphomethylpyrimidine  (cytosol)
   Genes: 1590_._380_._peg_._825

6. 2-methyl-4-amino-5-hydroxymethylpyrimidine-diphosphate:4-methyl-5-(2-phosphoethyl)-thiazole 2-methyl-4-aminopyridine-5-methenyltransferase (rxn02305_c), EC 2.5.1.3
   4-Methyl-5--2-phosphoethyl-thiazole + 4-Amino-2-methyl-5-diphosphomethylpyrimidine <=> PPi + Thiamine phosphate  (cytosol)
   Genes: 1590_._380_._peg_._826

7. ATP:4-methyl-5-(2-hydroxyethyl)-thiazole 2-phosphotransferase (rxn03075_c), EC 2.7.1.50
   ATP + 4-Methyl-5--2-hydroxyethyl-thiazole <=> ADP + H+ + 4-Methyl-5--2-phosphoethyl-thiazole  (cytosol)
   Genes: 1590_._380_._peg_._824

8. 1-Deoxy-D-xylulose-5-phosphate pyruvate-lyase (carboxylating) (rxn03909_c), EC 2.2.1.7
   Pyruvate + H+ + Glyceraldehyde3-phosphate => CO2 + 1-deoxy-D-xylulose5-phosphate  (cytosol)
   Genes: 1590_._380_._peg_._2778